813.94 (emmamglass/PATHGENN): Pentose phosphate pathway
Organism: Chlamydia trachomatis
9 reactions and 9 genes.
The model file names no subsystems; reactions are grouped by the subsystem or pathway that their identifiers have in BiGG, VMH, KEGG or MetaCyc, so a group may be only a fragment of its pathway.
The model names genes by KEGG entries, such as pcay:FRD00_24375. These are probably homologs, not this organism's own genes.

reaction | equation | compartment | EC | gene rule | PMID
rxn38284_c: 5-phosphoribose isomerase | ribose-5-phosphate <=> D-Ribulose5-phosphate | cytosol | 5.3.1.6 | pcay:FRD00_24375 or ctr:CT_213 | -
rxn28146_c: Erythrose-4-Phosphate Epimerase | D-Ribulose5-phosphate <=> D-Xylulose5-phosphate | cytosol | 5.1.3.1 | ctrd:SOTOND1_00123 | -
rxn34273_c: Transketolase | D-Xylulose5-phosphate + alpha-D-Ribose 5-phosphate <=> Sedoheptulose7-phosphate + Glyceraldehyde3-phosphate | cytosol | 2.2.1.1 | ctrd:SOTOND1_00804 | -
rxn27536_c: D-Fructose 6-phosphate:D-glyceraldehyde-3-phosphate glycolaldehyde transferase | D-Xylulose5-phosphate + D-Erythrose4-phosphate <=> Glyceraldehyde3-phosphate + 6-O-phosphonato-beta-D-fructofuranose | cytosol | 2.2.1.1 | ctrd:SOTOND1_00804 | -
rxn33318_c: Transaldolase | Glyceraldehyde3-phosphate + Sedoheptulose7-phosphate <=> D-fructose-6-phosphate + D-Erythrose4-phosphate | cytosol | 2.2.1.2 | ctrd:SOTOND1_00324 | -
rxn38009_c: Phosphogluconate Dehydrogenase (Decarboxylating) | NADP + 6-Phospho-D-gluconate <=> NADPH + CO2 + D-Ribulose5-phosphate | cytosol | 1.1.1.351, 1.1.1.44 | ctrd:SOTOND1_00067 | -
rxn34262_c: Phosphoglucomutase | Ribose 1-phosphate <=> alpha-D-Ribose 5-phosphate | cytosol | 5.4.2.2, 5.4.2.7 | salx:SALLE_v1c03860 | -
rxn38115_c: 6-phosphoglucose dehydrogenase | beta-D-Glucose 6-phosphate + NADP <=> NADPH + H+ + 6-phospho-D-glucono-1-5-lactone | cytosol | 1.1.1.49 | ctrd:SOTOND1_00191 | -
rxn19018_c: 6-Phosphogluconolactonase | 6-phospho-D-glucono-1-5-lactone + H2O <=> 6-Phospho-D-gluconate + H+ | cytosol | 3.1.1.31 | ctrd:SOTOND1_00192 | -